L-valine degradation I in an organism or community that the file does not name
Subsystem of GCA_030296915.1 (dienerlab/2026_strain_course), a genome-scale metabolic model of an organism or community that the file does not name. It holds 11 reactions and 6 genes.

1. L-Leucine:2-oxoglutarate aminotransferase, EC 2.6.1.42
   2-Oxoglutarate + L-Leucine <=> L-Glutamate + 4MOP  (cytosol)
   Genes: AP028031_1_1959

2. L-Valine:2-oxoglutarate aminotransferase, EC 2.6.1.42
   2-Oxoglutarate + L-Valine <=> L-Glutamate + 3-Methyl-2-oxobutanoate  (cytosol)
   Genes: AP028031_1_1959

3. L-Isoleucine:2-oxoglutarate aminotransferase, EC 2.6.1.42
   2-Oxoglutarate + L-Isoleucine <=> L-Glutamate + 3MOP  (cytosol)
   Genes: AP028031_1_1959

4. isobutyryl-CoA dehydrogenase, EC 1.3.8.5
   H+ + FAD + Isobutyryl-CoA <=> FADH2 + Methacrylyl-CoA  (cytosol)
   Genes: AP028031_1_1640 or AP028031_1_378 or AP028031_1_476

5. (S)-3-Hydroxyisobutyryl-CoA hydro-lyase, EC 4.2.1.150
   H2O + Methacrylyl-CoA <=> (S)-3-Hydroxyisobutyryl-CoA  (cytosol)

6. (S)-3-Hydroxybutanoyl-CoA hydro-lyase, EC 4.2.1.150
   (S)-3-Hydroxybutyryl-CoA <=> H2O + Crotonyl-CoA  (cytosol)
   Genes: AP028031_1_1642

7. (3R)-3-Hydroxybutanoyl-CoA hydro-lyase, EC 4.2.1.150
   (R)-3-Hydroxybutanoyl-CoA <=> H2O + Crotonyl-CoA  (cytosol)
   Genes: AP028031_1_1642

8. rxn03874, EC 4.2.1.150
   H2O + H+ + Crotonyl-CoA <=> 3-Hydroxybutanoyl-CoA  (cytosol)
   Genes: AP028031_1_1642

9. 3-Hydroxy-2-methylpropanoate:NAD+ oxidoreductase, EC 1.1.1.35
   NAD + (2R)-3-hydroxy-2-methylpropanoate <=> H+ + NADH + (2S)-2-methyl-3-oxopropanoate  (cytosol)
   Genes: AP028031_1_1641

10. 2-methyl-branched-chain-acyl-CoA:NAD+ 2-oxidoreductase, EC 1.3.8.5
   H+ + NADH + Tiglyl-CoA => NAD + 2-Methylbutyryl-CoA  (cytosol)
   Genes: AP028031_1_1640 or AP028031_1_378 or AP028031_1_476

11. Branched-chain acyl-CoA dehydrogenase, EC 1.3.8.5
   H+ + FAD + 2-Methylbutyryl-CoA <=> FADH2 + Tiglyl-CoA  (cytosol)
   Genes: AP028031_1_1640 or AP028031_1_378 or AP028031_1_476